# Metabolic pathways - Rosistilla oblonga (part 2 of 7)
KEGG pathway rol01100
Organism: Rosistilla oblonga (Prokaryotes > Bacteria > Planctomycetota > Rosistilla)
Projected from a reference pathway through KEGG orthologs, so not all of it need apply to this organism.

[PreQ1 biosynthesis, GTP => 7-Aminomethyl-7-deazaguanine (module M00988, complete in this genome)]
1) GTP <=> Formamidopyrimidine nucleoside triphosphate. GTP + H2O <=> Formamidopyrimidine nucleoside triphosphate (R00428, EC 3.5.4.16). Catalysed by GTP cyclohydrolase IA: folE (CA51_00050); GTP cyclohydrolase IB: folE2 (CA51_22760).
2) Formamidopyrimidine nucleoside triphosphate <=> 2,5-Diaminopyrimidine nucleoside triphosphate. Formamidopyrimidine nucleoside triphosphate + H2O <=> 2,5-Diaminopyrimidine nucleoside triphosphate + Formate (R05046, EC 3.5.4.16). Catalysed by GTP cyclohydrolase IA: folE; GTP cyclohydrolase IB: folE2.
3) 2,5-Diaminopyrimidine nucleoside triphosphate <=> 2,5-Diamino-6-(5'-triphosphoryl-3',4'-trihydroxy-2'-oxopentyl)-amino-4-oxopyrimidine (R05048, EC 3.5.4.16). Catalysed by GTP cyclohydrolase IA: folE; GTP cyclohydrolase IB: folE2.
4) 2,5-Diamino-6-(5'-triphosphoryl-3',4'-trihydroxy-2'-oxopentyl)-amino-4-oxopyrimidine <=> 7,8-Dihydroneopterin 3'-triphosphate. 7,8-Dihydroneopterin 3'-triphosphate + H2O <=> 2,5-Diamino-6-(5'-triphosphoryl-3',4'-trihydroxy-2'-oxopentyl)-amino-4-oxopyrimidine (R04639, EC 3.5.4.16). Catalysed by GTP cyclohydrolase IA: folE; GTP cyclohydrolase IB: folE2.
5) 7,8-Dihydroneopterin 3'-triphosphate <=> 6-Carboxy-5,6,7,8-tetrahydropterin. 7,8-Dihydroneopterin 3'-triphosphate + H2O <=> 6-Carboxy-5,6,7,8-tetrahydropterin + Acetaldehyde + Triphosphate (R09959, EC 4.1.2.50). Catalysed by 6-pyruvoyltetrahydropterin/6-carboxytetrahydropterin synthase: CA51_00060, queD (CA51_06580), CA51_13830.
6) 6-Carboxy-5,6,7,8-tetrahydropterin <=> 7-Carboxy-7-carbaguanine. 6-Carboxy-5,6,7,8-tetrahydropterin <=> 7-Carboxy-7-carbaguanine + Ammonia (R10002, EC 4.3.99.3). Catalysed by 7-carboxy-7-deazaguanine synthase: queE (CA51_23920).
7) 7-Carboxy-7-carbaguanine <=> 7-Cyano-7-carbaguanine. 2 ATP + Ammonia + 7-Carboxy-7-carbaguanine <=> 2 AMP + 2 Diphosphate + 7-Cyano-7-carbaguanine (R09978, EC 6.3.4.20). Catalysed by 7-cyano-7-deazaguanine synthase: queC (CA51_10070).
8) 7-Cyano-7-carbaguanine <=> 7-Aminomethyl-7-carbaguanine. 7-Aminomethyl-7-carbaguanine + 2 NADP+ <=> 7-Cyano-7-carbaguanine + 2 NADPH + 2 H+ (R07605, EC 1.7.1.13). Catalysed by 7-cyano-7-deazaguanine reductase: queF (CA51_23910).

[Shikimate pathway, phosphoenolpyruvate + erythrose-4P => chorismate (module M00022, complete in this genome)]
1) Phosphoenolpyruvate + D-Erythrose 4-phosphate <=> 2-Dehydro-3-deoxy-D-arabino-heptonate 7-phosphate. Phosphoenolpyruvate + D-Erythrose 4-phosphate + H2O <=> 2-Dehydro-3-deoxy-D-arabino-heptonate 7-phosphate + Orthophosphate (R01826, EC 2.5.1.54). Catalysed by 3-deoxy-7-phosphoheptulonate synthase: aroG (CA51_06380); 3-deoxy-7-phosphoheptulonate synthase: aroF (CA51_20790).
2) 2-Dehydro-3-deoxy-D-arabino-heptonate 7-phosphate <=> 3-Dehydroquinate. 2-Dehydro-3-deoxy-D-arabino-heptonate 7-phosphate <=> 3-Dehydroquinate + Orthophosphate (R03083, EC 4.2.3.4). Catalysed by 3-dehydroquinate synthase: aroB_1 (CA51_19880), aroB_2 (CA51_46010).
3) 3-Dehydroquinate <=> 3-Dehydroshikimate. 3-Dehydroquinate <=> 3-Dehydroshikimate + H2O (R03084, EC 4.2.1.10). Catalysed by 3-dehydroquinate dehydratase / shikimate dehydrogenase: aroE (CA51_11600).
4) 3-Dehydroshikimate <=> Shikimate. Shikimate + NADP+ <=> 3-Dehydroshikimate + NADPH + H+ (R02413, EC 1.1.1.25). Catalysed by 3-dehydroquinate dehydratase / shikimate dehydrogenase: aroE.
5) Shikimate <=> Shikimate 3-phosphate. ATP + Shikimate <=> ADP + Shikimate 3-phosphate (R02412, EC 2.7.1.71). Catalysed by shikimate kinase: aroL (CA51_44530).
6) Shikimate 3-phosphate <=> 5-O-(1-Carboxyvinyl)-3-phosphoshikimate. Phosphoenolpyruvate + Shikimate 3-phosphate <=> Orthophosphate + 5-O-(1-Carboxyvinyl)-3-phosphoshikimate (R03460, EC 2.5.1.19). Catalysed by 3-phosphoshikimate 1-carboxyvinyltransferase: aroA (CA51_06690).
7) 5-O-(1-Carboxyvinyl)-3-phosphoshikimate <=> Chorismate. 5-O-(1-Carboxyvinyl)-3-phosphoshikimate <=> Chorismate + Orthophosphate (R01714, EC 4.2.3.5). Catalysed by chorismate synthase: aroC (CA51_10340).

[Methylcitrate cycle (module M00982, complete in this genome)]
1) Oxaloacetate + Propanoyl-CoA <=> 2-Methylcitrate. 2-Methylcitrate + CoA <=> Propanoyl-CoA + Oxaloacetate + H2O (R00931, EC 2.3.3.5). Catalysed by 2-methylcitrate synthase: prpC.
2) 2-Methylcitrate <=> 2-Methyl-trans-aconitate. Reaction R11263. No gene is listed for this step.
3) 2-Methyl-trans-aconitate <=> (Z)-But-2-ene-1,2,3-tricarboxylate. Reaction R11264. No gene is listed for this step.
  Alternative to steps 2-3: 2-Methylcitrate <=> (Z)-But-2-ene-1,2,3-tricarboxylate. 2-Methylcitrate <=> (Z)-But-2-ene-1,2,3-tricarboxylate + H2O (R04424, EC 4.2.1.79). Catalysed by 2-methylcitrate dehydratase: prpD (CA51_36940).
4) (Z)-But-2-ene-1,2,3-tricarboxylate <=> (2S,3R)-3-Hydroxybutane-1,2,3-tricarboxylate. (2S,3R)-3-Hydroxybutane-1,2,3-tricarboxylate <=> (Z)-But-2-ene-1,2,3-tricarboxylate + H2O (R04425, EC 4.2.1.99). Catalysed by aconitate hydratase A / 2-methylisocitrate dehydratase: acn.
5) (2S,3R)-3-Hydroxybutane-1,2,3-tricarboxylate <=> Succinate. (2S,3R)-3-Hydroxybutane-1,2,3-tricarboxylate <=> Pyruvate + Succinate (R00409, EC 4.1.3.30). Catalysed by methylisocitrate lyase: prpB (CA51_36970).
6) Succinate <=> Fumarate. Reaction R02164 (frdA, frdB, sdhC), as in step 8 of module M00009.
7) Fumarate <=> (S)-Malate. Reaction R01082 (fumC), as in step 9 of module M00009.
8) (S)-Malate <=> Oxaloacetate. Reaction R00342 (mdh), as in step 10 of module M00009.

[Tryptophan biosynthesis, chorismate => tryptophan (module M00023, complete in this genome)]
1) Chorismate <=> Anthranilate. Chorismate + Ammonia <=> Anthranilate + Pyruvate + H2O (R00985, EC 4.1.3.27). Catalysed by anthranilate synthase component I: trpE (CA51_46750); anthranilate synthase component II: pabA_1 (CA51_17670), pabA_2 (CA51_32390). Alternatively: Chorismate + L-Glutamine <=> Anthranilate + Pyruvate + L-Glutamate (R00986, EC 4.1.3.27). Catalysed by anthranilate synthase component I: trpE; anthranilate synthase component II: pabA_1, pabA_2.
2) Anthranilate <=> N-(5-Phospho-D-ribosyl)anthranilate. N-(5-Phospho-D-ribosyl)anthranilate + Diphosphate <=> Anthranilate + 5-Phospho-alpha-D-ribose 1-diphosphate (R01073, EC 2.4.2.18). Catalysed by anthranilate phosphoribosyltransferase: trpD (CA51_02930).
3) N-(5-Phospho-D-ribosyl)anthranilate <=> 1-(2-Carboxyphenylamino)-1-deoxy-D-ribulose 5-phosphate (R03509, EC 5.3.1.24). Catalysed by phosphoribosylanthranilate isomerase: trpF (CA51_28030).
4) 1-(2-Carboxyphenylamino)-1-deoxy-D-ribulose 5-phosphate <=> Indoleglycerol phosphate. 1-(2-Carboxyphenylamino)-1-deoxy-D-ribulose 5-phosphate <=> Indoleglycerol phosphate + CO2 + H2O (R03508, EC 4.1.1.48). Catalysed by indole-3-glycerol phosphate synthase: trpC (CA51_25690).
5) Indoleglycerol phosphate <=> L-Tryptophan. L-Serine + Indoleglycerol phosphate <=> L-Tryptophan + D-Glyceraldehyde 3-phosphate + H2O (R02722, EC 4.2.1.20). Catalysed by tryptophan synthase alpha chain: trpA (CA51_07520); tryptophan synthase beta chain: trpB (CA51_07530).

[Ornithine biosynthesis, glutamate => ornithine (module M00028, complete in this genome)]
1) L-Glutamate <=> N-Acetyl-L-glutamate. Acetyl-CoA + L-Glutamate <=> CoA + N-Acetyl-L-glutamate (R00259, EC 2.3.1.1). Catalysed by amino-acid N-acetyltransferase: argA (CA51_52130); glutamate N-acetyltransferase / amino-acid N-acetyltransferase: argJ (CA51_35780).
2) N-Acetyl-L-glutamate <=> N-Acetyl-L-glutamate 5-phosphate. ATP + N-Acetyl-L-glutamate <=> ADP + N-Acetyl-L-glutamate 5-phosphate (R02649, EC 2.7.2.8). Catalysed by acetylglutamate kinase: argB (CA51_21710).
3) N-Acetyl-L-glutamate 5-phosphate <=> N-Acetyl-L-glutamate 5-semialdehyde. N-Acetyl-L-glutamate 5-semialdehyde + Orthophosphate + NADP+ <=> N-Acetyl-L-glutamate 5-phosphate + NADPH + H+ (R03443, EC 1.2.1.38). Catalysed by N-acetyl-gamma-glutamyl-phosphate reductase: argC (CA51_29330).
4) N-Acetyl-L-glutamate 5-semialdehyde <=> N-Acetylornithine. N-Acetylornithine + 2-Oxoglutarate <=> N-Acetyl-L-glutamate 5-semialdehyde + L-Glutamate (R02283, EC 2.6.1.11). Catalysed by acetylornithine/N-succinyldiaminopimelate aminotransferase: argD_1 (CA51_21700).
5) N-Acetylornithine <=> L-Ornithine. N-Acetylornithine + H2O <=> Acetate + L-Ornithine (R00669, EC 3.5.1.16). Catalysed by acetylornithine deacetylase: argE_1 (CA51_02380), argE_2 (CA51_52140). Alternatively: N-Acetylornithine + L-Glutamate <=> L-Ornithine + N-Acetyl-L-glutamate (R02282, EC 2.3.1.35). Catalysed by glutamate N-acetyltransferase / amino-acid N-acetyltransferase: argJ.

[Lycopene biosynthesis, geranylgeranyl-PP => lycopene (module M00097, complete in this genome)]
1) Geranylgeranyl diphosphate <=> Prephytoene diphosphate. 2 Geranylgeranyl diphosphate <=> Diphosphate + Prephytoene diphosphate (R02065, EC 2.5.1.32). Catalysed by 15-cis-phytoene synthase: crtB_2 (CA51_10500).
2) Prephytoene diphosphate <=> 15-cis-Phytoene. Prephytoene diphosphate <=> Diphosphate + 15-cis-Phytoene (R04218, EC 2.5.1.32). Catalysed by 15-cis-phytoene synthase: crtB_2.
3) 15-cis-Phytoene <=> 15,9'-dicis-Phytofluene. Reaction R09653. No gene is listed for this step.
4) 15,9'-dicis-Phytofluene <=> 9,15,9'-tricis-zeta-Carotene. Reaction R09654. No gene is listed for this step.
5) 9,15,9'-tricis-zeta-Carotene <=> 9,9'-dicis-zeta-Carotene. Reaction R09655. No gene is listed for this step.
6) 9,9'-dicis-zeta-Carotene <=> 7,9,9'-tricis-Neurosporene. Reaction R09656. No gene is listed for this step.
7) 7,9,9'-tricis-Neurosporene <=> 7,9,7',9'-tetracis-Lycopene. Reaction R09658. No gene is listed for this step.
8) 7,9,7',9'-tetracis-Lycopene <=> Lycopene. Reaction R07512. No gene is listed for this step.
9) From the product of step 2: 15-cis-Phytoene <=> all-trans-Phytofluene. 15-cis-Phytoene + Acceptor <=> all-trans-Phytofluene + Reduced acceptor (R09692, EC 1.3.99.28, 1.3.99.29, 1.3.99.31). Catalysed by phytoene desaturase: carC (CA51_21040).
10) all-trans-Phytofluene <=> all-trans-zeta-Carotene. all-trans-Phytofluene + Acceptor <=> all-trans-zeta-Carotene + Reduced acceptor (R04787, EC 1.3.99.28, 1.3.99.29, 1.3.99.31). Catalysed by phytoene desaturase: carC.
11) all-trans-zeta-Carotene <=> all-trans-Neurosporene. all-trans-zeta-Carotene + Reduced acceptor + Oxygen <=> all-trans-Neurosporene + 2 H2O + Acceptor (R04798, EC 1.3.99.26, 1.3.99.28, 1.3.99.31). Catalysed by phytoene desaturase: carC.
12) all-trans-Neurosporene <=> Lycopene. all-trans-Neurosporene + Reduced acceptor + Oxygen <=> Lycopene + Acceptor + 2 H2O (R04800, EC 1.3.99.26, 1.3.99.31). Catalysed by phytoene desaturase: carC.

[Menaquinone biosynthesis, futalosine pathway (module M00930, complete in this genome)]
1) Chorismate <=> 3-[(1-Carboxyvinyl)oxy]benzoate. Chorismate <=> 3-[(1-Carboxyvinyl)oxy]benzoate + H2O (R10666, EC 4.2.1.151). Catalysed by chorismate dehydratase: mqnA (CA51_35460).
2) 3-[(1-Carboxyvinyl)oxy]benzoate <=> 6-Amino-6-deoxyfutalosine. S-Adenosyl-L-methionine + 3-[(1-Carboxyvinyl)oxy]benzoate + H2O <=> 6-Amino-6-deoxyfutalosine + L-Methionine + HCO3- (R10667, EC 2.5.1.120). Catalysed by aminodeoxyfutalosine synthase: mqnE_2 (CA51_40020).
3) 6-Amino-6-deoxyfutalosine <=> Futalosine. 6-Amino-6-deoxyfutalosine + H2O <=> Futalosine + Ammonia (R10695, EC 3.5.4.40). Catalysed by aminodeoxyfutalosine deaminase: CA51_37650.
4) Futalosine <=> Dehypoxanthine futalosine. Futalosine + H2O <=> Dehypoxanthine futalosine + Hypoxanthine (R08587, EC 3.2.2.26). Catalysed by futalosine hydrolase: mqnB (CA51_17570).
5) Dehypoxanthine futalosine <=> Cyclic dehypoxanthine futalosine. Dehypoxanthine futalosine + S-Adenosyl-L-methionine <=> Cyclic dehypoxanthine futalosine + 5'-Deoxyadenosine + L-Methionine (R08588, EC 1.21.98.1). Catalysed by cyclic dehypoxanthinyl futalosine synthase: mqnE_1 (CA51_35470).
6) Cyclic dehypoxanthine futalosine <=> 1,4-Dihydroxy-6-naphthoate. Cyclic dehypoxanthine futalosine <=> 1,4-Dihydroxy-6-naphthoate + Glycerone (R08589, EC 4.1.99.29). Catalysed by 5,8-dihydroxy-2-naphthoate synthase: mqnD (CA51_17560).

[Guanine ribonucleotide biosynthesis, IMP => GDP,GTP (module M00050, complete in this genome)]
1) IMP <=> Xanthosine 5'-phosphate. IMP + NAD+ + H2O <=> Xanthosine 5'-phosphate + NADH + H+ (R01130, EC 1.1.1.205). Catalysed by IMP dehydrogenase: guaB (CA51_34250).
2) Xanthosine 5'-phosphate <=> GMP. ATP + Xanthosine 5'-phosphate + Ammonia <=> AMP + Diphosphate + GMP (R01230, EC 6.3.5.2). Catalysed by GMP synthase (glutamine-hydrolysing): guaA (CA51_28920). Alternatively: ATP + Xanthosine 5'-phosphate + L-Glutamine + H2O <=> AMP + Diphosphate + GMP + L-Glutamate (R01231, EC 6.3.5.2). Catalysed by GMP synthase (glutamine-hydrolysing): guaA.
3) GMP <=> GDP. ATP + GMP <=> ADP + GDP (R00332, EC 2.7.4.8). Catalysed by guanylate kinase: gmk (CA51_20830).
4) GDP <=> GTP. ATP + GDP <=> ADP + GTP (R00330, EC 2.7.4.6). Catalysed by nucleoside-diphosphate kinase: ndk (CA51_31880).

[Pyrimidine ribonucleotide biosynthesis, UMP => UDP/UTP,CDP/CTP (module M00052, complete in this genome)]
1) UMP <=> UDP. ATP + UMP <=> ADP + UDP (R00158, EC 2.7.4.22). Catalysed by uridylate kinase: pyrH (CA51_41290).
2) UDP <=> UTP. ATP + UDP <=> ADP + UTP (R00156, EC 2.7.4.6). Catalysed by nucleoside-diphosphate kinase: ndk.
3) UTP <=> CTP. ATP + UTP + Ammonia <=> ADP + Orthophosphate + CTP (R00571, EC 6.3.4.2). Catalysed by CTP synthase: pyrG (CA51_09540). Alternatively: ATP + UTP + L-Glutamine + H2O <=> ADP + Orthophosphate + CTP + L-Glutamate (R00573, EC 6.3.4.2). Catalysed by CTP synthase: pyrG.
4) CTP <=> CDP. ATP + CDP <=> ADP + CTP (R00570, EC 2.7.4.6). Catalysed by nucleoside-diphosphate kinase: ndk.

[NAD biosynthesis, aspartate => quinolinate => NAD (module M00115, complete in this genome)]
1) L-Aspartate <=> Iminoaspartate. L-Aspartate + Oxygen <=> Iminoaspartate + Hydrogen peroxide (R00481, EC 1.4.3.16). Catalysed by L-aspartate oxidase: nadB (CA51_45210).
2) Iminoaspartate <=> Quinolinate. Quinolinate + 2 H2O + Orthophosphate <=> Iminoaspartate + Glycerone phosphate (R04292, EC 2.5.1.72). Catalysed by quinolinate synthase: nadA (CA51_44140).
3) Quinolinate <=> Nicotinate D-ribonucleotide. Nicotinate D-ribonucleotide + Diphosphate + CO2 <=> Quinolinate + 5-Phospho-alpha-D-ribose 1-diphosphate (R03348, EC 2.4.2.19). Catalysed by nicotinate-nucleotide pyrophosphorylase (carboxylating): nadC (CA51_34140).
4) Nicotinate D-ribonucleotide <=> Deamino-NAD+. ATP + Nicotinate D-ribonucleotide <=> Diphosphate + Deamino-NAD+ (R03005, EC 2.7.7.18). Catalysed by nicotinate-nucleotide adenylyltransferase: nadD (CA51_03270).
5) Deamino-NAD+ <=> NAD+. ATP + Deamino-NAD+ + L-Glutamine + H2O <=> AMP + Diphosphate + NAD+ + L-Glutamate (R00257, EC 6.3.5.1). Catalysed by NAD+ synthase (glutamine-hydrolysing): nadE (CA51_11230).

[Pantothenate biosynthesis, valine/L-aspartate => pantothenate (module M00119, complete in this genome)]
1) L-Valine <=> 3-Methyl-2-oxobutanoic acid. Reaction R01214 (ilvE_1, ilvE_2), as in step 5 of module M00019.
2) 3-Methyl-2-oxobutanoic acid <=> 2-Dehydropantoate. 5,10-Methylenetetrahydrofolate + 3-Methyl-2-oxobutanoic acid + H2O <=> Tetrahydrofolate + 2-Dehydropantoate (R01226, EC 2.1.2.11). Catalysed by 3-methyl-2-oxobutanoate hydroxymethyltransferase: panB (CA51_17300).
3) 2-Dehydropantoate <=> (R)-Pantoate. (R)-Pantoate + NADP+ <=> 2-Dehydropantoate + NADPH + H+ (R02472, EC 1.1.1.169). Catalysed by 2-dehydropantoate 2-reductase: CA51_20980.
4) New starting compound: L-Aspartate <=> beta-Alanine. L-Aspartate <=> beta-Alanine + CO2 (R00489, EC 4.1.1.11, 4.1.1.15). Catalysed by aspartate 1-decarboxylase: panD (CA51_05160); glutamate decarboxylase: gadB (CA51_02860).
5) (R)-Pantoate + beta-Alanine <=> Pantothenate. ATP + (R)-Pantoate + beta-Alanine <=> AMP + Diphosphate + Pantothenate (R02473, EC 6.3.2.1). Catalysed by pantoate--beta-alanine ligase: panC (CA51_49140).

[Coenzyme A biosynthesis, pantothenate => CoA (module M00120, complete in this genome)]
1) Pantothenate <=> D-4'-Phosphopantothenate. ATP + Pantothenate <=> ADP + D-4'-Phosphopantothenate (R03018, EC 2.7.1.33). Catalysed by type III pantothenate kinase: coaX (CA51_18520).
2) D-4'-Phosphopantothenate <=> (R)-4'-Phosphopantothenoyl-L-cysteine. CTP + D-4'-Phosphopantothenate + L-Cysteine <=> CMP + Diphosphate + (R)-4'-Phosphopantothenoyl-L-cysteine (R04231, EC 6.3.2.5). Catalysed by phosphopantothenoylcysteine decarboxylase / phosphopantothenate---cysteine ligase: coaBC_2 (CA51_47800).
3) (R)-4'-Phosphopantothenoyl-L-cysteine <=> Pantetheine 4'-phosphate. (R)-4'-Phosphopantothenoyl-L-cysteine <=> Pantetheine 4'-phosphate + CO2 (R03269, EC 4.1.1.36). Catalysed by phosphopantothenoylcysteine decarboxylase / phosphopantothenate---cysteine ligase: coaBC_2.
4) Pantetheine 4'-phosphate <=> Dephospho-CoA. ATP + Pantetheine 4'-phosphate <=> Diphosphate + Dephospho-CoA (R03035, EC 2.7.7.3). Catalysed by pantetheine-phosphate adenylyltransferase: coaD (CA51_18960).
5) Dephospho-CoA <=> CoA. ATP + Dephospho-CoA <=> ADP + CoA (R00130, EC 2.7.1.24). Catalysed by dephospho-CoA kinase: coaE (CA51_43320).

[Biotin biosynthesis, pimeloyl-ACP/CoA => biotin (module M00123, complete in this genome)]
1) Pimeloyl-[acyl-carrier protein] <=> 8-Amino-7-oxononanoate. Pimeloyl-[acyl-carrier protein] + L-Alanine <=> 8-Amino-7-oxononanoate + Acyl-carrier protein + CO2 (R10124, EC 2.3.1.47). Catalysed by 8-amino-7-oxononanoate synthase: bioF_1 (CA51_49660), bioF_2 (CA51_52120).
2) New starting compound: Pimeloyl-CoA <=> 8-Amino-7-oxononanoate. Pimeloyl-CoA + L-Alanine <=> 8-Amino-7-oxononanoate + CoA + CO2 (R03210, EC 2.3.1.47). Catalysed by 8-amino-7-oxononanoate synthase: bioF_1, bioF_2.
3) 8-Amino-7-oxononanoate <=> 7,8-Diaminononanoate. S-Adenosyl-L-methionine + 8-Amino-7-oxononanoate <=> S-Adenosyl-4-methylthio-2-oxobutanoate + 7,8-Diaminononanoate (R03231, EC 2.6.1.62). Catalysed by adenosylmethionine---8-amino-7-oxononanoate aminotransferase: bioK (CA51_09160).
4) 7,8-Diaminononanoate <=> Dethiobiotin. ATP + 7,8-Diaminononanoate + CO2 <=> ADP + Orthophosphate + Dethiobiotin (R03182, EC 6.3.3.3). Catalysed by dethiobiotin synthetase: bioD1 (CA51_32870).
5) Dethiobiotin <=> Biotin. Dethiobiotin + Sulfur donor + 2 S-Adenosyl-L-methionine + 2 e- + 2 H+ <=> Biotin + 2 L-Methionine + 2 5'-Deoxyadenosine (R01078, EC 2.8.1.6). Catalysed by biotin synthase: bioB (CA51_23820).

[Assimilatory sulfate reduction, sulfate => H2S (module M00176, complete in this genome)]
1) Sulfate <=> Adenylyl sulfate. ATP + Sulfate <=> Diphosphate + Adenylyl sulfate (R00529, EC 2.7.7.4). Catalysed by bifunctional enzyme CysN/CysC: cysNC (CA51_16880); sulfate adenylyltransferase subunit 2: cysD (CA51_16890).
2) Adenylyl sulfate <=> 3'-Phosphoadenylyl sulfate. ATP + Adenylyl sulfate <=> ADP + 3'-Phosphoadenylyl sulfate (R00509, EC 2.7.1.25). Catalysed by adenylylsulfate kinase: cysC (CA51_40500); bifunctional enzyme CysN/CysC: cysNC.
3) 3'-Phosphoadenylyl sulfate <=> Sulfite. Thioredoxin + 3'-Phosphoadenylyl sulfate <=> Thioredoxin disulfide + Sulfite + Adenosine 3',5'-bisphosphate (R02021, EC 1.8.4.8). Catalysed by phosphoadenosine phosphosulfate reductase: cysH (CA51_07980).
4) Sulfite <=> Hydrogen sulfide. Hydrogen sulfide + 3 NADP+ + 3 H2O <=> Sulfite + 3 NADPH + 3 H+ (R00858, EC 1.8.1.2). Catalysed by sulfite reductase (NADPH) flavoprotein alpha-component: cysJ (CA51_37170). Alternatively: Hydrogen sulfide + 6 Oxidized ferredoxin + 3 H2O <=> Sulfite + 6 Reduced ferredoxin + 6 H+ (R00859, EC 1.8.7.1). Catalysed by sulfite reductase (ferredoxin): cysI (CA51_10210), sir_1 (CA51_34530), sir_2 (CA51_38890).

[Molybdenum cofactor biosynthesis, GTP => molybdenum cofactor (module M00880, complete in this genome)]
1) GTP <=> (8S)-3',8-Cyclo-7,8-dihydroguanosine 5'-triphosphate. GTP + S-Adenosyl-L-methionine + Reduced acceptor <=> (8S)-3',8-Cyclo-7,8-dihydroguanosine 5'-triphosphate + 5'-Deoxyadenosine + L-Methionine + Acceptor (R09394, EC 4.1.99.22). Catalysed by GTP 3',8-cyclase: moaA (CA51_05550).
2) (8S)-3',8-Cyclo-7,8-dihydroguanosine 5'-triphosphate <=> Precursor Z. (8S)-3',8-Cyclo-7,8-dihydroguanosine 5'-triphosphate + H2O <=> Precursor Z + Diphosphate (R11372, EC 4.6.1.17). Catalysed by cyclic pyranopterin monophosphate synthase: moaC (CA51_36290).
3) Precursor Z <=> Molybdopterin. Precursor Z + 2 Thiocarboxy-[sulfur-carrier protein] <=> Molybdopterin + 2 Sulfur-carrier protein (R09395, EC 2.8.1.12). Catalysed by molybdopterin synthase catalytic subunit: moaE (CA51_05960).
4) Molybdopterin <=> Adenylated molybdopterin. ATP + Molybdopterin <=> Diphosphate + Adenylated molybdopterin (R09726, EC 2.7.7.75). Catalysed by molybdopterin adenylyltransferase: mog (CA51_41990).
5) Adenylated molybdopterin <=> Molybdoenzyme molybdenum cofactor. Adenylated molybdopterin + Molybdate <=> Molybdoenzyme molybdenum cofactor + AMP + H2O (R09735, EC 2.10.1.1). Catalysed by molybdopterin molybdotransferase: moeA (CA51_02000).

[Adenine ribonucleotide biosynthesis, IMP => ADP,ATP (module M00049, complete in this genome)]
1) IMP <=> N6-(1,2-Dicarboxyethyl)-AMP. GTP + IMP + L-Aspartate <=> GDP + Orthophosphate + N6-(1,2-Dicarboxyethyl)-AMP (R01135, EC 6.3.4.4). Catalysed by adenylosuccinate synthase: purA (CA51_38370).
2) N6-(1,2-Dicarboxyethyl)-AMP <=> AMP. N6-(1,2-Dicarboxyethyl)-AMP <=> Fumarate + AMP (R01083, EC 4.3.2.2). Catalysed by adenylosuccinate lyase: purB.
3) AMP <=> ADP. ATP + AMP <=> 2 ADP (R00127, EC 2.7.4.3). Catalysed by adenylate kinase: adk_2 (CA51_18220), adk_3 (CA51_45070).
4) ADP <=> ATP. ATP + NDP <=> ADP + Nucleoside triphosphate (R00331, EC 2.7.4.6). Catalysed by nucleoside-diphosphate kinase: ndk.

[CMP-KDO biosynthesis, ribulose-5P => CMP-KDO (module M00063, complete in this genome)]
1) D-Ribulose 5-phosphate <=> D-Arabinose 5-phosphate. D-Arabinose 5-phosphate <=> D-Ribulose 5-phosphate (R01530, EC 5.3.1.13). Catalysed by arabinose-5-phosphate isomerase: kdsD (CA51_12880).
2) D-Arabinose 5-phosphate <=> 3-Deoxy-D-manno-octulosonate 8-phosphate. 3-Deoxy-D-manno-octulosonate 8-phosphate + Orthophosphate <=> Phosphoenolpyruvate + D-Arabinose 5-phosphate + H2O (R03254, EC 2.5.1.55). Catalysed by 2-dehydro-3-deoxyphosphooctonate aldolase (KDO 8-P synthase): kdsA (CA51_15180).
3) 3-Deoxy-D-manno-octulosonate 8-phosphate <=> 3-Deoxy-D-manno-octulosonate. 3-Deoxy-D-manno-octulosonate 8-phosphate + H2O <=> 3-Deoxy-D-manno-octulosonate + Orthophosphate (R03350, EC 3.1.3.45). Catalysed by 3-deoxy-D-manno-octulosonate 8-phosphate phosphatase (KDO 8-P phosphatase): CA51_12870.
4) 3-Deoxy-D-manno-octulosonate <=> CMP-3-deoxy-D-manno-octulosonate. CTP + 3-Deoxy-D-manno-octulosonate <=> Diphosphate + CMP-3-deoxy-D-manno-octulosonate (R03351, EC 2.7.7.38). Catalysed by 3-deoxy-manno-octulosonate cytidylyltransferase (CMP-KDO synthetase): kpsU (CA51_12110).

[Glycine cleavage system (module M00621, complete in this genome)]
1) Glycine + Lipoylprotein <=> [Protein]-S8-aminomethyldihydrolipoyllysine + CO2 (R03425, EC 1.4.4.2). Catalysed by glycine cleavage system P protein (glycine dehydrogenase): gcvP (CA51_48480).
2) [Protein]-S8-aminomethyldihydrolipoyllysine + Tetrahydrofolate <=> Dihydrolipoylprotein + 5,10-Methylenetetrahydrofolate + Ammonia (R04125, EC 2.1.2.10). Catalysed by glycine cleavage system T protein (aminomethyltransferase): gcvT (CA51_01980).
3) Dihydrolipoylprotein <=> Lipoylprotein. Dihydrolipoylprotein + NAD+ <=> Lipoylprotein + NADH + H+ (R03815, EC 1.8.1.4). Catalysed by dihydrolipoyl dehydrogenase: lpdA, lpd.
4) From the substrate of step 2: Glycine + Tetrahydrofolate <=> Ammonia + 5,10-Methylenetetrahydrofolate. Glycine + Tetrahydrofolate + NAD+ <=> 5,10-Methylenetetrahydrofolate + Ammonia + CO2 + NADH + H+ (R01221, EC 1.4.1.27). Catalysed by glycine cleavage system P protein (glycine dehydrogenase): gcvP; dihydrolipoyl dehydrogenase: lpdA, lpd; glycine cleavage system T protein (aminomethyltransferase): gcvT; glycine cleavage system H protein: gcvH_1 (CA51_01970), gcvH_2 (CA51_11570).

[Leucine biosynthesis, 2-oxoisovalerate => 2-oxoisocaproate (module M00432, complete in this genome)]
1) 3-Methyl-2-oxobutanoic acid + Acetyl-CoA <=> alpha-Isopropylmalate. alpha-Isopropylmalate + CoA <=> Acetyl-CoA + 3-Methyl-2-oxobutanoic acid + H2O (R01213, EC 2.3.3.13). Catalysed by 2-isopropylmalate synthase: leuA_1 (CA51_04220), leuA_2 (CA51_24270).
2) alpha-Isopropylmalate => (2R,3S)-3-Isopropylmalate. alpha-Isopropylmalate <=> 2-Isopropylmaleate + H2O (R03968, EC 4.2.1.33). Catalysed by 3-isopropylmalate/(R)-2-methylmalate dehydratase large subunit: leuC (CA51_49160); 3-isopropylmalate/(R)-2-methylmalate dehydratase small subunit: leuD (CA51_49170). Then: (2R,3S)-3-Isopropylmalate <=> 2-Isopropylmaleate + H2O (R04001, EC 4.2.1.33). Catalysed by 3-isopropylmalate/(R)-2-methylmalate dehydratase large subunit: leuC; 3-isopropylmalate/(R)-2-methylmalate dehydratase small subunit: leuD.
3) (2R,3S)-3-Isopropylmalate <=> 4-Methyl-2-oxopentanoate. (2R,3S)-3-Isopropylmalate + NAD+ <=> (2S)-2-Isopropyl-3-oxosuccinate + NADH + H+ (R04426, EC 1.1.1.85). Catalysed by 3-isopropylmalate dehydrogenase: leuB (CA51_38400). Then: 4-Methyl-2-oxopentanoate + CO2 <=> (2S)-2-Isopropyl-3-oxosuccinate (R01652). Non-enzymatic.

[Fatty acid biosynthesis, initiation (module M00082, complete in this genome)]
1) Acetyl-CoA <=> Malonyl-CoA. ATP + Acetyl-CoA + HCO3- <=> ADP + Orthophosphate + Malonyl-CoA (R00742, EC 6.4.1.2). Catalysed by acetyl-CoA carboxylase, biotin carboxylase subunit: accC (CA51_34940); acetyl-CoA carboxylase carboxyl transferase subunit alpha: accA (CA51_04430); acetyl-CoA carboxylase carboxyl transferase subunit beta: accD (CA51_47170); acetyl-CoA carboxylase biotin carboxyl carrier protein: accB (CA51_34930).
2) Malonyl-CoA <=> Malonyl-[acyl-carrier protein]. Malonyl-CoA + Acyl-carrier protein <=> CoA + Malonyl-[acyl-carrier protein] (R01626, EC 2.3.1.39). Catalysed by [acyl-carrier-protein] S-malonyltransferase: fabD (CA51_03100).
3) From the substrate of step 1: Acetyl-CoA <=> Acetyl-[acyl-carrier protein]. Reaction R01624. No gene is listed for this step.
4) Acetyl-[acyl-carrier protein] + Malonyl-[acyl-carrier protein] <=> Acetoacetyl-[acp]. Reaction R04355 (fabF_1, fabF_2, fabF_3, fabF_4, fabF_5, fabF_6, fabF_7), as in step 1 of module M00083.
  Alternative to steps 3-4: Acetyl-CoA + Malonyl-[acyl-carrier protein] <=> Acetoacetyl-[acp]. Acetyl-CoA + Malonyl-[acyl-carrier protein] <=> Acetoacetyl-[acp] + CoA + CO2 (R10707, EC 2.3.1.180). Catalysed by 3-oxoacyl-[acyl-carrier-protein] synthase III: fabH_1 (CA51_06020), fabH_4 (CA51_46050).

[Glycogen biosynthesis, glucose-1P => glycogen/starch (module M00854, complete in this genome)]
1) D-Glucose 1-phosphate <=> UDP-glucose. Reaction R00289. No gene is listed for this step.
2) UDP-glucose <=> Amylose. UDP-glucose + Amylose <=> UDP + Amylose (R00292, EC 2.4.1.11). Catalysed by glycogen synthase: CA51_15000.
3) From the substrate of step 1: D-Glucose 1-phosphate <=> ADP-glucose. ATP + D-Glucose 1-phosphate <=> Diphosphate + ADP-glucose (R00948, EC 2.7.7.27). Catalysed by glucose-1-phosphate adenylyltransferase: glgC_1 (CA51_02440), glgC_2 (CA51_16470).
4) ADP-glucose <=> Amylose. ADP-glucose + Amylose <=> ADP + Amylose (R02421, EC 2.4.1.21). Catalysed by starch synthase: glgA (CA51_31390).
5) Amylose <=> Starch (R02110, EC 2.4.1.18). Catalysed by 1,4-alpha-glucan branching enzyme: glgB (CA51_22210).

[Proline biosynthesis, glutamate => proline (module M00015, complete in this genome)]
1) L-Glutamate <=> L-Glutamyl 5-phosphate. ATP + L-Glutamate <=> ADP + L-Glutamyl 5-phosphate (R00239, EC 2.7.2.11). Catalysed by glutamate 5-kinase: proB (CA51_33840).
2) L-Glutamyl 5-phosphate <=> L-Glutamate 5-semialdehyde. L-Glutamate 5-semialdehyde + Orthophosphate + NADP+ <=> L-Glutamyl 5-phosphate + NADPH + H+ (R03313, EC 1.2.1.41). Catalysed by glutamate-5-semialdehyde dehydrogenase: proA_1 (CA51_07040).
3) L-Glutamate 5-semialdehyde <=> (S)-1-Pyrroline-5-carboxylate. L-Glutamate 5-semialdehyde <=> (S)-1-Pyrroline-5-carboxylate + H2O (R03314). Non-enzymatic.
4) (S)-1-Pyrroline-5-carboxylate <=> L-Proline. L-Proline + NADP+ <=> (S)-1-Pyrroline-5-carboxylate + NADPH + H+ (R01251, EC 1.5.1.2). Catalysed by pyrroline-5-carboxylate reductase: proC (CA51_20330).

[Pyruvate oxidation, pyruvate => acetyl-CoA (module M00307, complete in this genome)]
1) Pyruvate + Thiamin diphosphate => 2-(alpha-Hydroxyethyl)thiamine diphosphate. Pyruvate + Thiamin diphosphate <=> 2-(alpha-Hydroxyethyl)thiamine diphosphate + CO2 (R00014, EC 1.2.4.1, 2.2.1.6). Catalysed by pyruvate dehydrogenase E1 component: aceE (CA51_39170); acetolactate synthase I/II/III large subunit: ilvB; acetolactate synthase I/III small subunit: ilvH.
2) 2-(alpha-Hydroxyethyl)thiamine diphosphate + Enzyme N6-(lipoyl)lysine <=> [Dihydrolipoyllysine-residue acetyltransferase] S-acetyldihydrolipoyllysine + Thiamin diphosphate (R03270, EC 1.2.4.1). Catalysed by pyruvate dehydrogenase E1 component: aceE.
3) [Dihydrolipoyllysine-residue acetyltransferase] S-acetyldihydrolipoyllysine => Acetyl-CoA + Enzyme N6-(dihydrolipoyl)lysine. Acetyl-CoA + Enzyme N6-(dihydrolipoyl)lysine <=> CoA + [Dihydrolipoyllysine-residue acetyltransferase] S-acetyldihydrolipoyllysine (R02569, EC 2.3.1.12). Catalysed by pyruvate dehydrogenase E2 component (dihydrolipoyllysine-residue acetyltransferase): pdhC (CA51_39160).
  Alternative to steps 1-3: Pyruvate <=> Acetyl-CoA. Pyruvate + CoA + NAD+ <=> Acetyl-CoA + CO2 + NADH + H+ (R00209, EC 1.2.1.104). Catalysed by pyruvate dehydrogenase E1 component: aceE; dihydrolipoyl dehydrogenase: lpdA, lpd; pyruvate dehydrogenase E2 component (dihydrolipoyllysine-residue acetyltransferase): pdhC. Alternatively: 2 Reduced ferredoxin + Acetyl-CoA + CO2 + 2 H+ <=> 2 Oxidized ferredoxin + Pyruvate + CoA (R01196, EC 1.2.7.11). Catalysed by 2-oxoglutarate/2-oxoacid ferredoxin oxidoreductase subunit alpha: korA; 2-oxoglutarate/2-oxoacid ferredoxin oxidoreductase subunit beta: korB.
4) Enzyme N6-(dihydrolipoyl)lysine <=> Enzyme N6-(lipoyl)lysine. Reaction R07618 (lpdA, lpd), as in step 6 of module M00009.

[Phosphatidylcholine (PC) biosynthesis, PE => PC (module M00091, complete in this genome)]
1) Phosphatidylethanolamine <=> Phosphatidyl-N-methylethanolamine. S-Adenosyl-L-methionine + Phosphatidylethanolamine <=> S-Adenosyl-L-homocysteine + Phosphatidyl-N-methylethanolamine (R02056, EC 2.1.1.17). Catalysed by phosphatidylethanolamine/phosphatidyl-N-methylethanolamine N-methyltransferase: CA51_00470, CA51_38650, ycgJ_2 (CA51_45230).
2) Phosphatidyl-N-methylethanolamine <=> Phosphatidyl-N-dimethylethanolamine. S-Adenosyl-L-methionine + Phosphatidyl-N-methylethanolamine <=> S-Adenosyl-L-homocysteine + Phosphatidyl-N-dimethylethanolamine (R03424, EC 2.1.1.71). Catalysed by phosphatidylethanolamine/phosphatidyl-N-methylethanolamine N-methyltransferase: CA51_00470, CA51_38650, ycgJ_2.
3) Phosphatidyl-N-dimethylethanolamine <=> Phosphatidylcholine. S-Adenosyl-L-methionine + Phosphatidyl-N-dimethylethanolamine <=> S-Adenosyl-L-homocysteine + Phosphatidylcholine (R01320, EC 2.1.1.71). Catalysed by phosphatidylethanolamine/phosphatidyl-N-methylethanolamine N-methyltransferase: CA51_00470, CA51_38650, ycgJ_2.

[Phosphatidylethanolamine (PE) biosynthesis, PA => PS => PE (module M00093, complete in this genome)]
1) Phosphatidate <=> CDP-diacylglycerol. CTP + Phosphatidate <=> Diphosphate + CDP-diacylglycerol (R01799, EC 2.7.7.41). Catalysed by phosphatidate cytidylyltransferase: cdsA_1 (CA51_41070), cdsA_2 (CA51_52520).
2) CDP-diacylglycerol <=> Phosphatidylserine. CDP-diacylglycerol + L-Serine <=> CMP + Phosphatidylserine (R01800, EC 2.7.8.8). Catalysed by CDP-diacylglycerol---serine O-phosphatidyltransferase: CA51_45220.
3) Phosphatidylserine <=> Phosphatidylethanolamine. Phosphatidylserine <=> Phosphatidylethanolamine + CO2 (R02055, EC 4.1.1.65). Catalysed by phosphatidylserine decarboxylase: psd (CA51_33990).

[Arginine biosynthesis, ornithine => arginine (module M00844, complete in this genome)]
1) Carbamoyl phosphate + L-Ornithine <=> L-Citrulline. Carbamoyl phosphate + L-Ornithine <=> Orthophosphate + L-Citrulline (R01398, EC 2.1.3.3). Catalysed by ornithine carbamoyltransferase: argF (CA51_21690).
2) L-Citrulline + L-Aspartate <=> N-(L-Arginino)succinate. ATP + L-Citrulline + L-Aspartate <=> AMP + Diphosphate + N-(L-Arginino)succinate (R01954, EC 6.3.4.5). Catalysed by argininosuccinate synthase: argG (CA51_08670).
